AGORA2 Enterococcus faecalis TX0635 WH245: ROS detoxification
Organism: Enterococcus faecalis TX0635 WH245
3 reactions and 3 genes.

- 2 H+ + 2 superoxide => Hydrogen peroxide + O2 in the cytosol. Superoxide Dismutase (EC 1.15.1.1), encoded by UMA_RS08960.
- Hydrogen peroxide + Reduced thioredoxin => 2 H2O + Oxidized thioredoxin in the cytosol. hydrogen peroxide reductase (thioredoxin) (EC 1.11.1.7), encoded by UMA_RS13270.
- 2 Hydrogen peroxide => 2 H2O + O2 in the cytosol. Hydrogen-Peroxide:Hydrogen-Peroxide Oxidoreductase Ec:1.11.1.6, encoded by UMA_RS14255.